Cysteine and methionine metabolism in Bordetella bronchiseptica
Subsystem of 518.0 (lanl/friendlyNets), a genome-scale metabolic model of Bordetella bronchiseptica. It holds 21 reactions and 22 genes.
The model file names no subsystems; reactions are grouped by the subsystem or pathway that their identifiers have in BiGG, VMH, KEGG or MetaCyc, so a group may be only a fragment of its pathway.

reaction | equation | compartment | EC | gene rule | PMID
rxn00423_c0: acetyl-CoA:L-serine O-acetyltransferase | Acetyl-CoA + L-Serine -> CoA + O-Acetyl-L-serine | cytosol | 2.3.1.30 | QIY02473.1 | -
rxn00649_c0: O3-acetyl-L-serine:hydrogen-sulfide 2-amino-2-carboxyethyltransferase | H2S + O-Acetyl-L-serine -> Acetate + L-Cysteine | cytosol | 2.5.1.47, 2.5.1.65 | QIX99499.1 | -
rxn02246_c0: O3-Acetyl-L-serine acetate-lyase (adding hydrogen sulfide) | H2S2O3 + O-Acetyl-L-serine <-> S-sulfocysteine + Acetate + H+ | cytosol | 2.5.1.47, 2.5.1.48 | QIX99499.1 | -
rxn00647_c0: L-Cysteine:2-oxoglutarate aminotransferase | 2-Oxoglutarate + L-Cysteine <-> Mercaptopyruvate + L-Glutamate | cytosol | 2.6.1.1, 2.6.1.3 | QIY01499.1 or QIX98944.1 or QIX99014.1 or QIY00876.1 or QIY02606.1 or QIY03110.1 or QIX99548.1 or QIY03139.1 | -
rxn05108_c0: 2-keto-4-methylthiobutyrate transamination | 4-methylthio 2-oxobutyrate + L-Glutamate <-> 2-Oxoglutarate + L-Methionine | cytosol | 2.6.1.5, 2.6.1.57 | QIY00876.1 | -
rxn03052_c0: 5-Methyltetrahydropteroyltri-L-glutamate:L-homocysteine S-methyltransferase | Homocysteine + 5-Methyltetrahydropteroyltri-L-glutamate <-> L-Methionine + Tetrahydropteroyltri-L-glutamate | cytosol | 2.1.1.14 | QIX99219.1 | -
rxn00126_c0: ATP:L-methionine S-adenosyltransferase | H2O + ATP + L-Methionine -> Phosphate + PPi + S-Adenosyl-L-methionine + H+ | cytosol | 2.5.1.6 | QIY01060.1 | -
rxn06077_c0: L-methionine:oxidized-thioredoxin S-oxidoreductase | H2O + L-Methionine + trdox <-> L-Methionine S-oxide + trdrd | cytosol | 1.8.4.13, 1.8.4.14 | QIY00975.1 or QIY00131.1 | -
rxn06078_c0: O-acetyl-L-homoserine acetate-lyase (L-homocysteine forming) | H2S2O3 + O-Acetyl-L-homoserine + trdrd -> Sulfite + trdox + Acetate + H+ + Homocysteine | cytosol | - | QIX99315.1 or QIY01797.1 | -
rxn00693_c0: 5-Methyltetrahydrofolate:L-homocysteine S-methyltransferase | Homocysteine + 5-Methyltetrahydrofolate <-> L-Methionine + Tetrahydrofolate | cytosol | 2.1.1.13 | QIY00358.1 | -
rxn00141_c0: S-Adenosyl-L-homocysteine hydrolase | H2O + S-Adenosyl-homocysteine <-> Homocysteine + Adenosine | cytosol | 3.3.1.1 | QIY01063.1 | -
rxn15395_c0: O-Succinyl-L-homoserine succinate-lyase (adding cysteine) | L-Cysteine + O-Succinyl-L-homoserine <-> (2R)-2-azaniumyl-4-{[(2R)-2-azaniumyl-2-carboxylatoethyl]sulfanyl}butanoate + Succinate + H+ | cytosol | 2.5.1.48, 4.2.99.9 | QIX99315.1 or QIY01797.1 | -
rxn00644_c0: L-cysteine:NAD+ oxidoreductase | NAD + 2 L-Cysteine -> NADH + H+ + L-Cystine | cytosol | 1.8.1.6 | - | -
rxn01736_c0: Coenzyme A:oxidized-glutathione oxidoreductase | Sulfate + L-Cystine -> L-Cysteine + S-sulfocysteine | cytosol | 1.8.4.3 | - | -
rxn00143_c0: S-Adenosyl-L-homocysteine homocysteinylribohydrolase | H2O + S-Adenosyl-homocysteine <-> S-Ribosylhomocysteine + Adenine | cytosol | 3.2.2.9 | QIY01075.1 | -
rxn01021_c0: Methylthioadenosine methylthioribohydrolase | 5-Methylthioadenosine + H2O <-> Adenine + 5-Methylthio-D-ribose | cytosol | 3.2.2.16, 3.2.2.9 | QIY01075.1 and QIY01075.1 | -
rxn01365_c0: D-cysteine sulfide-lyase (deaminating; pyruvate-forming) | D-Cysteine + H2O <-> NH3 + Pyruvate + H+ + H2S | cytosol | 4.4.1.15 | QIY00448.1 | -
rxn05957_c0: O4-succinyl-L-homoserine:hydrogen sulfide S-(3-amino-3-carboxypropyl)transferase | O-Succinyl-L-homoserine + H2S -> Homocysteine + Succinate | cytosol | 2.5.1.-, 2.5.1.48 | QIX99315.1 or QIY01797.1 | -
rxn00952_c0: O-acetyl-L-homoserine:hydrogen sulfide S-(3-amino-3-carboxypropyl)transferase | H2S + O-Acetyl-L-homoserine -> Acetate + Homocysteine | cytosol | 2.5.1.49, 4.2.99.10 | QIX99315.1 or QIY01797.1 | -
rxn01303_c0: Acetyl-CoA:L-homoserine O-acetyltransferase | Acetyl-CoA + L-Homoserine -> CoA + O-Acetyl-L-homoserine | cytosol | 2.3.1.31 | QIY00456.1 | -
rxn01406_c0: S-Adenosylmethioninamine:putrescine 3-aminopropyltransferase | S-Adenosylmethioninamine + Putrescine -> H+ + 5-Methylthioadenosine + Spermidine | cytosol | 2.5.1.16 | QIY02551.1 | -

Genes: QIY02473.1, QIY01075.1, QIX99499.1, QIX99315.1, QIY01797.1, QIX99219.1, QIY00448.1, QIY01060.1, QIY01499.1, QIX98944.1, QIX99014.1, QIY00876.1, QIY02606.1, QIY03110.1, QIX99548.1, QIY03139.1, QIY00975.1, QIY00131.1, QIY00456.1, QIY00358.1, QIY02551.1, QIY01063.1